Phenylalanine, tyrosine and tryptophan biosynthesis - Cellvibrio sp. KY-YJ-3
KEGG pathway cek00400
Organism: Cellvibrio sp. KY-YJ-3 (Prokaryotes > Bacteria > other Gammaproteobacteria > Cellvibrio)
Genes are placed on KEGG's reference pathway by orthology. The organism may not use every step.
Class: Metabolism > Amino acid metabolism

## Shikimate pathway, phosphoenolpyruvate + erythrose-4P => chorismate (module M00022, complete in this genome)
Step 1: Phosphoenolpyruvate + D-Erythrose 4-phosphate => 2-Dehydro-3-deoxy-D-arabino-heptonate 7-phosphate. Phosphoenolpyruvate + D-Erythrose 4-phosphate + H2O <=> 2-Dehydro-3-deoxy-D-arabino-heptonate 7-phosphate + Orthophosphate (R01826, EC 2.5.1.54). Catalysed by 3-deoxy-7-phosphoheptulonate synthase: D0B88_14805.
Step 2: 2-Dehydro-3-deoxy-D-arabino-heptonate 7-phosphate => 3-Dehydroquinate. 2-Dehydro-3-deoxy-D-arabino-heptonate 7-phosphate <=> 3-Dehydroquinate + Orthophosphate (R03083, EC 4.2.3.4). Catalysed by 3-dehydroquinate synthase: D0B88_06485, D0B88_18955.
Step 3: 3-Dehydroquinate <=> 3-Dehydroshikimate. 3-Dehydroquinate <=> 3-Dehydroshikimate + H2O (R03084, EC 4.2.1.10). Catalysed by 3-dehydroquinate dehydratase II: aroQ (D0B88_09510).
Step 4: 3-Dehydroshikimate <=> Shikimate. Shikimate + NADP+ <=> 3-Dehydroshikimate + NADPH + H+ (R02413, EC 1.1.1.25). Catalysed by shikimate dehydrogenase: D0B88_04950.
Step 5: Shikimate => Shikimate 3-phosphate. ATP + Shikimate <=> ADP + Shikimate 3-phosphate (R02412, EC 2.7.1.71). Catalysed by shikimate kinase: aroK (D0B88_06480), D0B88_11240.
Step 6: Shikimate 3-phosphate <=> 5-O-(1-Carboxyvinyl)-3-phosphoshikimate. Phosphoenolpyruvate + Shikimate 3-phosphate <=> Orthophosphate + 5-O-(1-Carboxyvinyl)-3-phosphoshikimate (R03460, EC 2.5.1.19). Catalysed by 3-phosphoshikimate 1-carboxyvinyltransferase: aroA (D0B88_00545).
Step 7: 5-O-(1-Carboxyvinyl)-3-phosphoshikimate => Chorismate. 5-O-(1-Carboxyvinyl)-3-phosphoshikimate <=> Chorismate + Orthophosphate (R01714, EC 4.2.3.5). Catalysed by chorismate synthase: D0B88_13720.

## Tryptophan biosynthesis, chorismate => tryptophan (module M00023, complete in this genome)
Step 1: Chorismate => Anthranilate. Chorismate + Ammonia <=> Anthranilate + Pyruvate + H2O (R00985, EC 4.1.3.27). Catalysed by anthranilate synthase component I: D0B88_17115; anthranilate synthase component II: D0B88_17110. Alternatively: Chorismate + L-Glutamine <=> Anthranilate + Pyruvate + L-Glutamate (R00986, EC 4.1.3.27). Catalysed by anthranilate synthase component I: D0B88_17115; anthranilate synthase component II: D0B88_17110.
Step 2: Anthranilate <=> N-(5-Phospho-D-ribosyl)anthranilate. N-(5-Phospho-D-ribosyl)anthranilate + Diphosphate <=> Anthranilate + 5-Phospho-alpha-D-ribose 1-diphosphate (R01073, EC 2.4.2.18). Catalysed by anthranilate phosphoribosyltransferase: trpD (D0B88_17105).
Step 3: N-(5-Phospho-D-ribosyl)anthranilate <=> 1-(2-Carboxyphenylamino)-1-deoxy-D-ribulose 5-phosphate (R03509, EC 5.3.1.24). Catalysed by phosphoribosylanthranilate isomerase: D0B88_14755.
Step 4: 1-(2-Carboxyphenylamino)-1-deoxy-D-ribulose 5-phosphate <=> Indoleglycerol phosphate. 1-(2-Carboxyphenylamino)-1-deoxy-D-ribulose 5-phosphate <=> Indoleglycerol phosphate + CO2 + H2O (R03508, EC 4.1.1.48). Catalysed by indole-3-glycerol phosphate synthase: trpC (D0B88_17100).
Step 5: Indoleglycerol phosphate <=> L-Tryptophan. L-Serine + Indoleglycerol phosphate <=> L-Tryptophan + D-Glyceraldehyde 3-phosphate + H2O (R02722, EC 4.2.1.20). Catalysed by tryptophan synthase alpha chain: D0B88_14745; tryptophan synthase beta chain: trpB (D0B88_14750).

## Further reactions
* Chorismate <=> Prephenate (R01715, EC 5.4.99.5). Catalysed by chorismate mutase / prephenate dehydratase: D0B88_12670.
* Prephenate => Phenylpyruvate. Prephenate <=> Phenylpyruvate + H2O + CO2 (R01373, EC 4.2.1.51). Catalysed by chorismate mutase / prephenate dehydratase: D0B88_12670.
* Phenylpyruvate <=> L-Phenylalanine. L-Phenylalanine + 2-Oxoglutarate <=> Phenylpyruvate + L-Glutamate (R00694, EC 2.6.1.1, 2.6.1.9). Catalysed by aspartate aminotransferase: D0B88_08920; histidinol-phosphate aminotransferase: D0B88_08875.
* 3-(4-Hydroxyphenyl)pyruvate <=> L-Tyrosine. L-Tyrosine + 2-Oxoglutarate <=> 3-(4-Hydroxyphenyl)pyruvate + L-Glutamate (R00734, EC 2.6.1.1, 2.6.1.9). Catalysed by aspartate aminotransferase: D0B88_08920; histidinol-phosphate aminotransferase: D0B88_08875.
* L-Arogenate => L-Phenylalanine. L-Arogenate <=> L-Phenylalanine + H2O + CO2 (R00691, EC 4.2.1.51). Catalysed by chorismate mutase / prephenate dehydratase: D0B88_12670.
* Chorismate => 3-Hydroxybenzoate. Chorismate <=> 3-Hydroxybenzoate + Pyruvate (R10597, EC 4.1.3.45). Catalysed by chorismate lyase / 3-hydroxybenzoate synthase: D0B88_05945.
* Indoleglycerol phosphate <=> Indole. Indoleglycerol phosphate <=> Indole + D-Glyceraldehyde 3-phosphate (R02340, EC 4.2.1.20). Catalysed by tryptophan synthase alpha chain: D0B88_14745; tryptophan synthase beta chain: trpB.
* Indole => L-Tryptophan. L-Serine + Indole <=> L-Tryptophan + H2O (R00674, EC 4.2.1.20). Catalysed by tryptophan synthase alpha chain: D0B88_14745; tryptophan synthase beta chain: trpB.

## Modules complete in this genome
* Shikimate pathway, phosphoenolpyruvate + erythrose-4P => chorismate (M00022)
* Tryptophan biosynthesis, chorismate => tryptophan (M00023)
